Nostoc-punctiforme (paromita98/RECONSTRUCTION-OF-GENOME-SCALE-METABOLIC-MODEL): L-tryptophan degradation IV (via indole-3-lactate)
Organism: Nostoc punctiforme
9 reactions and 2 genes.

1. L-Tryptophan:2-oxoglutarate aminotransferase (rxn00483_c0), EC 2.6.1.1, 2.6.1.57, 2.6.1.27
   2-Oxoglutarate + L-Tryptophan <-> L-Glutamate + Indolepyruvate  (cytosol)
   Genes: NC_010628_1_241149_239992
   KEGG R00684; MetaNetX MNXR104947

2. 5-Hydroxy-L-tryptophan:2-oxoglutarate aminotransferase (rxn01947_c0), EC 2.6.1.1, 2.6.1.57, 2.6.1.27
   2-Oxoglutarate + 5-Hydroxy-L-tryptophan <-> L-Glutamate + 5-Hydroxyindolepyruvate  (cytosol)
   Genes: NC_010628_1_241149_239992
   MetaNetX MNXR107675

3. Indolelactate:NAD+ oxidoreductase (rxn01447_c0), EC 1.1.1.110, 1.1.1.222
   NAD + Indolelactate <-> H+ + NADH + Indolepyruvate  (cytosol)
   Genes: NC_010628_1_3142338_3143318
   KEGG R01971; MetaNetX MNXR107253

4. Phenyllactate:NAD+ oxidoreductase (rxn00997_c0), EC 1.1.1.110, 1.1.1.222
   NAD + PLCT <-> H+ + NADH + Phenylpyruvate  (cytosol)
   Genes: NC_010628_1_3142338_3143318
   MetaNetX MNXR106955

5. Phenyllactate:NADP+ oxidoreductase (rxn00998_c0), EC 1.1.1.110, 1.1.1.222
   NADP + PLCT <-> H+ + NADPH + Phenylpyruvate  (cytosol)
   Genes: NC_010628_1_3142338_3143318
   MetaNetX MNXR106956

6. 4-hydroxyphenyllactate:NAD+ oxidoreductase (rxn02392_c0), EC 1.1.1.110, 1.1.1.222
   NAD + HPL <-> H+ + NADH + p-hydroxyphenylpyruvate  (cytosol)
   Genes: NC_010628_1_3142338_3143318
   KEGG R03336; MetaNetX MNXR94842

7. (R)-3-(4-hydroxyphenyl)lactate:NAD+ 2-oxidoreductase (rxn02393_c0), EC 1.1.1.110, 1.1.1.222
   NAD + (R)-3-(4-Hydroxyphenyl)lactate <-> H+ + NADH + p-hydroxyphenylpyruvate  (cytosol)
   Genes: NC_010628_1_3142338_3143318
   KEGG R03337; MetaNetX MNXR108103

8. 4-Hydroxyphenyllactate:NADP+ oxidoreductase (rxn02394_c0), EC 1.1.1.110, 1.1.1.222
   NADP + HPL <-> H+ + NADPH + p-hydroxyphenylpyruvate  (cytosol)
   Genes: NC_010628_1_3142338_3143318
   KEGG R03338; MetaNetX MNXR108104

9. (R)-3-(4-hydroxyphenyl)lactate:NADP+ 2-oxidoreductase (rxn02395_c0), EC 1.1.1.110, 1.1.1.222
   NADP + (R)-3-(4-Hydroxyphenyl)lactate <-> H+ + NADPH + p-hydroxyphenylpyruvate  (cytosol)
   Genes: NC_010628_1_3142338_3143318
   KEGG R03339; MetaNetX MNXR108105

Genes: NC_010628_1_241149_239992, NC_010628_1_3142338_3143318